starch synthesis,Starch and sucrose metabolism in Arabidopsis thaliana
Subsystem of ArabidopsisCoreModel (emilpaulitz/PCM), a genome-scale metabolic model of Arabidopsis thaliana. It holds 3 reactions and 4 genes.

reaction | equation | compartment | EC | gene rule | PMID
starch synthase | H2O + ADP-Glucose -> H+ + ADP + Starch, X+1 glucose units | chloroplast | 2.4.1.21 | SS3 or SS2 or SS4 or SS1 | -
starch synthase | Starch, X+1 glucose units + ADP-Glucose -> H+ + ADP + Starch, X+2 glucose units | chloroplast | 2.4.1.21 | SS3 or SS2 or SS4 or SS1 | -
starch synthase | Starch, X+2 glucose units + ADP-Glucose -> H+ + ADP + Starch, X+3 glucose units | chloroplast | 2.4.1.21 | SS3 or SS2 or SS4 or SS1 | -